Lactobacillus rhamnosus strain ASCC 3016 (Tjmoutinho/Lactobacillus): genome-scale metabolic model of Lacticaseibacillus rhamnosus
File 47715.209.xml in the GitHub repository Tjmoutinho/Lactobacillus.

The model has 1128 reactions, 1176 metabolites and 654 genes. Metabolites by compartment: cytosol 1070, extracellular 106.
The model file names no subsystems; reactions are grouped by the subsystem or pathway that their identifiers have in BiGG, VMH, KEGG or MetaCyc, so a group may be only a fragment of its pathway.

Subsystems (reactions, genes):
- Reactions with no subsystem: 307, 233
- Transport: 113, 117
- Exchange and demand reactions: 107, 0
- Purine metabolism: 52, 39
- Pyrimidine metabolism: 45, 38
- Glycolysis / Gluconeogenesis: 23, 36
- Glycine, serine and threonine metabolism: 20, 24
- Pentose phosphate pathway: 18, 25
- Pentose and glucuronate interconversions: 17, 18
- Galactose metabolism: 16, 40
- Histidine metabolism: 15, 15
- Amino sugar and nucleotide sugar metabolism: 15, 17
- Porphyrin and chlorophyll metabolism: 14, 3
- Arginine and proline metabolism: 13, 9
- Starch and sucrose metabolism: 12, 19
- Alanine, aspartate and glutamate metabolism: 12, 13
- Fatty acid biosynthesis: 12, 5
- One carbon pool by folate: 11, 7
- Glycerophospholipid metabolism: 10, 11
- Pyruvate metabolism: 10, 22
- Nicotinate and nicotinamide metabolism: 10, 9
- Terpenoid backbone biosynthesis: 9, 13
- Cysteine and methionine metabolism: 9, 12
- Ubiquinone and other terpenoid-quinone biosynthesis: 9, 8
- Lysine biosynthesis: 8, 6
- Propanoate metabolism: 8, 11
- Fructose and mannose metabolism: 8, 16
- Glyoxylate and dicarboxylate metabolism: 8, 10
- Peptidoglycan biosynthesis: 7, 5
- Pantothenate and CoA biosynthesis: 7, 5
- Thiamine metabolism: 7, 9
- Naphthalene degradation: 7, 3
- Primary bile acid biosynthesis: 6, 2
- Vitamin B6 metabolism: 6, 4
- Phenylalanine, tyrosine and tryptophan biosynthesis: 6, 7
- Fatty acid elongation: 6, 1
- Inositol phosphate metabolism: 6, 6
- Anthocyanin biosynthesis: 6, 1
- Glutathione metabolism: 5, 6
- Streptomycin biosynthesis: 5, 5
- Sphingolipid metabolism: 4, 3
- Atrazine degradation: 4, 2
- Retinol metabolism: 4, 3
- Valine, leucine and isoleucine degradation: 4, 2
- Folate biosynthesis: 4, 2
- Tryptophan metabolism: 4, 3
- Methane metabolism: 3, 7
- Phenylalanine metabolism: 3, 6
- Citrate cycle (TCA cycle): 3, 2
- Glycerolipid metabolism: 3, 8
- Taurine and hypotaurine metabolism: 3, 4
- Geraniol degradation: 3, 1
- Riboflavin metabolism: 3, 2
- Carbon fixation in photosynthetic organisms: 3, 5
- Chloroalkane and chloroalkene degradation: 3, 3
- Drug metabolism - cytochrome P450: 3, 2
- Butanoate metabolism: 3, 3
- D-Glutamine and D-glutamate metabolism: 3, 3
- Limonene and pinene degradation: 2, 1
- glycerol-3-phosphate to cytochrome bo oxidase electron transfer: 2, 3
- beta-Alanine metabolism: 2, 3
- Fatty Acid Degradation: 2, 3
- Steroid biosynthesis: 2, 1
- Arachidonic acid metabolism: 2, 1
- Ether lipid metabolism: 2, 1
- Ascorbate and aldarate metabolism: 2, 3
- Polycyclic aromatic hydrocarbon degradation: 2, 1
- Lysine degradation: 2, 1
- D-Alanine metabolism: 2, 2
- Carotenoid biosynthesis: 2, 2
- Glycosphingolipid biosynthesis - ganglio series: 2, 2
- Benzoate degradation: 2, 2
- long-chain fatty acid activation: 2, 1
- Drug metabolism - other enzymes: 2, 2
- Tyrosine metabolism: 2, 4
- glycine betaine biosynthesis IV (from glycine): 2, 0
- superpathway of chorismate metabolism: 2, 0
- S-adenosyl-L-methionine cycle I: 1, 1
- superpathway of purines degradation in plants: 1, 1
- superpathway of (Kdo)2-lipid A biosynthesis: 1, 1
- (aminomethyl)phosphonate degradation: 1, 1
- Phosphonate and phosphinate metabolism: 1, 1
- 2-deoxy-D-glucose 6-phosphate degradation: 1, 1
- pyruvate fermentation to opines: 1, 1
- fructan biosynthesis: 1, 2
- glycerol degradation I: 1, 4
- citrate lyase activation: 1, 1
- Clavulanic acid biosynthesis: 1, 1
- Aminobenzoate degradation: 1, 1
- Synthesis and degradation of ketone bodies: 1, 1
- Lipoic acid metabolism: 1, 1
- succinoglycan biosynthesis: 1, 2
- Selenocompound metabolism: 1, 2
- Flavone and flavonol biosynthesis: 1, 1
- rubber biosynthesis: 1, 1
- Nitrogen metabolism: 1, 1
- Biotin metabolism: 1, 1
- sophoraflavanone G biosynthesis: 1, 1
- glycerol degradation V: 1, 3
- heterolactic fermentation: 1, 2
- ATP biosynthesis: 1, 5
- Lipopolysaccharide biosynthesis: 1, 1
- superpathway of methylglyoxal degradation: 1, 3
- aerobic respiration I (cytochrome c): 1, 1
- dibenzothiophene desulfurization: 1, 4
- lactose degradation II: 1, 1
- Cyanoamino acid metabolism: 1, 1
- ophiobolin F biosynthesis: 1, 4
- Metabolism of xenobiotics by cytochrome P450: 1, 2
- vicianin bioactivation: 1, 3
- L-lysine biosynthesis V: 1, 1
- superpathway of cytosolic glycolysis (plants), pyruvate dehydrogenase and TCA cycle: 1, 1
- Styrene degradation: 1, 1
- C5-Branched dibasic acid metabolism: 1, 2
- sedoheptulose bisphosphate bypass: 1, 2
- pentose phosphate pathway (oxidative branch) I: 1, 1
- 2'-deoxymugineic acid phytosiderophore biosynthesis: 1, 1
- superpathway of pentose and pentitol degradation: 1, 1
- poly(ribitol phosphate) wall teichoic acid biosynthesis I (B. subtilis): 1, 0
- L-leucine degradation I: 1, 0
- L-isoleucine degradation I: 1, 0
- enterobacterial common antigen biosynthesis: 1, 0

Biomass reaction GramPositiveBiomass auto biomass: 41.2914 ATP + 0.00793966 NAD + 0.00793966 NADP + 0.00793966 CoA + 0.00793966 FAD + 0.00793966 Pyridoxal phosphate + 0.00793966 S-Adenosyl-L-methionine + 0.261005 L-Glutamate + 0.00793966 Heme + 0.00793966 Mn2+ + 0.409331 Glycine + 0.00793966 Zn2+ + 0.267561 L-Alanine + 0.0424026 GTP + 0.323695 L-Lysine + 0.148326 L-Aspartate + 0.00793966 GSH + 0.00793966 Sulfate + 0.193398 L-Arginine + 0.0261242 CTP + 0.261005 L-Glutamine + 0.216753 L-Serine + 0.00793966 TPP + 0.00793966 Cu2+ + 0.113498 L-Methionine + 0.0282247 UTP + 0.00793966 Ca2+ + 0.0544956 L-Tryptophan + 0.176189 L-Phenylalanine + 41.257 H+ + 0.11104 L-Tyrosine + 0.056954 L-Cysteine + 0.00793966 Tetrahydrofolate + 0.00793966 Cl- + 0.34746 L-Leucine + 0.014402 dATP + 0.00793966 Putrescine + 0.0819482 L-Histidine + 0.161028 L-Proline + 0.148326 L-Asparagine + 0.00793966 Co2+ + 0.307716 L-Valine + 0.186842 L-Threonine + 0.00793966 Calomide + 0.00793966 10-Formyltetrahydrofolate + 0.00793966 K+ + 0.00793966 Riboflavin + 0.0124724 dGTP + 0.00793966 Mg + 0.00793966 Spermidine + 0.270429 L-Isoleucine + 0.00793966 5-Methyltetrahydrofolate + 0.0124724 dCTP + 0.014402 TTP + 0.00793966 Siroheme + 0.00180606 Bactoprenyl diphosphate + 0.00793966 Fe2+ + 0.00793966 fe3 + 0.00180606 tcam + 0.00793966 ACP + 0.00793966 2-Demethylmenaquinone 8 + 0.00793966 Menaquinone 8 + 0.00858713 phosphatidylethanolamine dioctadecanoyl + 0.00858713 Phosphatidylglycerol dioctadecanoyl + 0.00793966 Ubiquinone-8 + 0.00180606 Peptidoglycan polymer (n subunits) + 0.00180606 glycerol teichoic acid (n=45), linked, unsubstituted + 0.00180606 glycerol teichoic acid (n=45), linked, D-ala substituted + 0.00180606 glycerol teichoic acid (n=45), linked, glucose substituted + 0.00858713 Diisoheptadecanoylphosphatidylethanolamine + 0.00858713 Dianteisoheptadecanoylphosphatidylethanolamine + 0.00858713 Diisoheptadecanoylphosphatidylglycerol + 0.00858713 Dianteisoheptadecanoylphosphatidylglycerol + 0.00180606 Stearoyllipoteichoic acid (n=24), linked, unsubstituted + 0.00180606 Isoheptadecanoyllipoteichoic acid (n=24), linked, unsubstituted + 0.00180606 Anteisoheptadecanoyllipoteichoic acid (n=24), linked, unsubstituted + 0.00180606 Stearoyllipoteichoic acid (n=24), linked, glucose substituted + 0.00180606 Isoheptadecanoyllipoteichoic acid (n=24), linked, glucose substituted + 0.00180606 Anteisoheptadecanoyllipoteichoic acid (n=24), linked, glucose substituted + 0.00180606 Stearoyllipoteichoic acid (n=24), linked, N-acetyl-D-glucosamine + 0.00180606 Isoheptadecanoyllipoteichoic acid (n=24), linked, N-acetyl-D-glucosamine + 0.00180606 Anteisoheptadecanoyllipoteichoic acid (n=24), linked, N-acetyl-D-glucosamine + 0.00180606 Stearoyllipoteichoic acid (n=24), linked, D-alanine substituted + 0.00180606 Isoheptadecanoyllipoteichoic acid (n=24), linked, D-alanine substituted + 0.00180606 Anteisoheptadecanoyllipoteichoic acid (n=24), linked, D-alanine substituted + 0.00858713 Stearoylcardiolipin (B. subtilis) + 0.00858713 Isoheptadecanoylcardiolipin (B. subtilis) + 0.00858713 Anteisoheptadecanoylcardiolipin (B. subtilis) + Protein biosynthesis + DNA replication + RNA transcription => 45.354 H2O + 41.257 ADP + 41.2491 Phosphate + 0.184895 PPi + 0.00793966 Dimethylbenzimidazole + 0.00793966 Cobinamide + Biomass + 0.00793966 apo-ACP + 0.00722423 Peptidoglycan polymer (n-1 subunits)